One subsystem of AGORA2 Enterococcus faecalis D32, a genome-scale metabolic model of Enterococcus faecalis D32, version 2.01: 5 reactions and 7 genes.

1. ATP:1D-Myo-Inositol-1, 3, 4, 6-Tetrakisphosphate 5-Phosphotransferase, EC 2.7.1.140
   ATP + myo-inositol 1,3,4,6-tetrakisphosphate(8-) → ADP + H+ + myo-inositol 1,3,4,5,6-pentakisphosphate(10-)  (cytosol)
   Genes: EFD32_RS08010 or WP_002363040.1 or EFD32_RS02760 or EFD32_RS02310 or WP_002402186.1

2. Myo-Inositol 1-Phosphatase, EC 3.1.3.25
   H2O + 1D-myo-inositol 1-phosphate(2-) → myo-inositol + phosphate  (cytosol)
   Genes: EFD32_RS10765

3. Myo-Inositol 3-Phosphatase, EC 3.1.3.25
   H2O + 1D-myo-inositol 3-phosphate(2-) → myo-inositol + phosphate  (cytosol)
   Genes: EFD32_RS10765

4. Myo-Inositol 4-Phosphatase, EC 3.1.3.25
   H2O + 1D-myo-inositol 4-phosphate(2-) → myo-inositol + phosphate  (cytosol)
   Genes: EFD32_RS10765

5. ATP:1-phosphatidyl-1D-myo-inositol-4-phosphate 5-phosphotransferase
   ATP + 1-phosphatidyl-1D-myo-inositol 4-phosphate(3-) ⇌ ADP + H+ + phosphatidylinositol 4,5-bisphosphate  (cytosol)
   Genes: WP_002360319.1

Subsystem: Inositol phosphate metabolism